Y_pseudotuberculosis (behzadk/ParaGEM): Transport, Outer Membrane Porin (part 1 of 2)
Organism: an organism or community that the file does not name
252 reactions and 13 genes.
The model file names no subsystems; reactions are grouped by the subsystem or pathway that their identifiers have in BiGG, VMH, KEGG or MetaCyc, so a group may be only a fragment of its pathway.

reaction | equation | compartment | EC | gene rule | PMID
(R)-Propane-1,2-diol transport via diffusion (extracellular to periplasm) | (R)-Propane-1,2-diol [extracellular space] <=> (R)-Propane-1,2-diol [periplasm] | several | - | AJJ59833_1 or AJJ60188_1 or AJJ61239_1 or AJJ61283_1 | -
(S)-Propane-1,2-diol transport via diffusion (extracellular to periplasm) | (S)-Propane-1,2-diol [extracellular space] <=> (S)-Propane-1,2-diol [periplasm] | several | - | AJJ59833_1 or AJJ60188_1 or AJJ61239_1 or AJJ61283_1 | -
23cAMP transport via diffusion (extracellular to periplasm) | 2',3'-Cyclic AMP [extracellular space] <=> 2',3'-Cyclic AMP [periplasm] | several | - | AJJ59833_1 or AJJ60188_1 or AJJ61239_1 or AJJ61283_1 | -
23cCMP transport via diffusion (extracellular to periplasm) | 2',3'-Cyclic CMP [extracellular space] <=> 2',3'-Cyclic CMP [periplasm] | several | - | AJJ59833_1 or AJJ60188_1 or AJJ61239_1 or AJJ61283_1 | -
23cGMP transport via diffusion (extracellular to periplasm) | 2',3'-Cyclic GMP [extracellular space] <=> 2',3'-Cyclic GMP [periplasm] | several | - | AJJ59833_1 or AJJ60188_1 or AJJ61239_1 or AJJ61283_1 | -
23cUMP transport via diffusion (extracellular to periplasm) | 2',3'-Cyclic UMP [extracellular space] <=> 2',3'-Cyclic UMP [periplasm] | several | - | AJJ59833_1 or AJJ60188_1 or AJJ61239_1 or AJJ61283_1 | -
Meso-2,6-Diaminoheptanedioate transport via diffusion (extracellular to periplasm) | Meso-2,6-Diaminoheptanedioate [extracellular space] <=> Meso-2,6-Diaminoheptanedioate [periplasm] | several | - | AJJ59833_1 or AJJ60188_1 or AJJ61239_1 or AJJ61283_1 | -
Dihydroxyphenylacetaldehyde transport via diffusion (extracellular to periplasm) | 3,4-Dihydroxyphenylacetaldehyde [extracellular space] <=> 3,4-Dihydroxyphenylacetaldehyde [periplasm] | several | - | AJJ59833_1 or AJJ60188_1 or AJJ61239_1 or AJJ61283_1 | -
3AMP transport via diffusion (extracellular to periplasm) | 3'-AMP [extracellular space] <=> 3'-AMP [periplasm] | several | - | AJJ59833_1 or AJJ60188_1 or AJJ61239_1 or AJJ61283_1 | -
3CMP transport via diffusion (extracellular to periplasm) | 3'-cmp [extracellular space] <=> 3'-cmp [periplasm] | several | - | AJJ59833_1 or AJJ60188_1 or AJJ61239_1 or AJJ61283_1 | -
3GMP transport via diffusion (extracellular to periplasm) | 3'-GMP [extracellular space] <=> 3'-GMP [periplasm] | several | - | AJJ59833_1 or AJJ60188_1 or AJJ61239_1 or AJJ61283_1 | -
3 hydroxyphenylacetic acid transport via diffusion extracellular to periplasm | 3 Hydroxyphenylacetic acid [extracellular space] <=> 3 Hydroxyphenylacetic acid [periplasm] | several | - | AJJ59833_1 or AJJ60188_1 or AJJ61156_1 or AJJ61283_1 | -
3-hydroxypropionate transport via diffusion (extracellular to periplasm) | 3-Hydroxypropanoate [extracellular space] <=> 3-Hydroxypropanoate [periplasm] | several | - | AJJ59833_1 or AJJ60188_1 or AJJ61283_1 | -
LalaDgluMdap (tripeptide) transport via diffusion (extracellular to periplasm) | L-alanine-D-glutamate-meso-2,6-diaminoheptanedioate [extracellular space] <=> L-alanine-D-glutamate-meso-2,6-diaminoheptanedioate [periplasm] | several | - | AJJ59833_1 or AJJ60188_1 or AJJ61239_1 or AJJ61283_1 | -
3UMP transport via diffusion (extracellular to periplasm) | 3'-UMP [extracellular space] <=> 3'-UMP [periplasm] | several | - | AJJ59833_1 or AJJ60188_1 or AJJ61239_1 or AJJ61283_1 | -
4-hydroxyphenylacetaldehyde transport via diffusion (extracellular to periplasm) | 4-Hydroxyphenylacetaldehyde [extracellular space] <=> 4-Hydroxyphenylacetaldehyde [periplasm] | several | - | AJJ59833_1 or AJJ60188_1 or AJJ61239_1 or AJJ61283_1 | -
LalaDgluMdapDala (pentapeptide) transport via diffusion (extracellular to periplasm) | L-alanine-D-glutamate-meso-2,6-diaminoheptanedioate-D-alanine [extracellular space] <=> L-alanine-D-glutamate-meso-2,6-diaminoheptanedioate-D-alanine [periplasm] | several | - | AJJ59833_1 or AJJ60188_1 or AJJ61239_1 or AJJ61283_1 | -
5-Dehydro-D-gluconate transport via diffusion (extracellular to periplasm) | 5-Dehydro-D-gluconate [extracellular space] <=> 5-Dehydro-D-gluconate [periplasm] | several | - | AJJ59833_1 or AJJ60188_1 or AJJ61239_1 or AJJ61283_1 | -
4-aminobutyrate transport via diffusion (extracellular to periplasm) | 4-Aminobutanoate [extracellular space] <=> 4-Aminobutanoate [periplasm] | several | - | AJJ59833_1 or AJJ60188_1 or AJJ61239_1 or AJJ61283_1 | -
Acetoacetate transport via diffusion (extracellular to periplasm) | Acetoacetate [extracellular space] <=> Acetoacetate [periplasm] | several | - | AJJ59833_1 or AJJ60188_1 or AJJ61239_1 or AJJ61283_1 | -
Acetaldehyde transport via diffusion (extracellular to periplasm) | Acetaldehyde [extracellular space] <=> Acetaldehyde [periplasm] | several | - | AJJ59833_1 or AJJ60188_1 or AJJ61239_1 or AJJ61283_1 | -
N-acetyl-D-galactosamine 1-phosphate transport via diffusion (extracellular to periplasm) | N-Acetyl-D-galactosamine 1-phosphate [extracellular space] <=> N-Acetyl-D-galactosamine 1-phosphate [periplasm] | several | - | AJJ59833_1 or AJJ60188_1 or AJJ61239_1 or AJJ61283_1 | -
N-acetyl-D-galactosamine transport via diffusion (extracellular to periplasm) | N-Acetyl-D-galactosamine [extracellular space] <=> N-Acetyl-D-galactosamine [periplasm] | several | - | AJJ59833_1 or AJJ60188_1 or AJJ61239_1 or AJJ61283_1 | -
N-acetyl-D-glucosamine 1-phosphate transport via diffusion (extracellular to periplasm) | N-Acetyl-D-glucosamine 1-phosphate [extracellular space] <=> N-Acetyl-D-glucosamine 1-phosphate [periplasm] | several | - | AJJ59833_1 or AJJ60188_1 or AJJ61239_1 or AJJ61283_1 | -
N-Acetyl-D-glucosamine transport via diffusion (extracellular to periplasm) | N-Acetyl-D-glucosamine [extracellular space] <=> N-Acetyl-D-glucosamine [periplasm] | several | - | AJJ59833_1 or AJJ60188_1 or AJJ61239_1 or AJJ61283_1 | -
N-acetyl-D-mannosamine transport via diffusion (extracellular to periplasm) | N-Acetyl-D-mannosamine [extracellular space] <=> N-Acetyl-D-mannosamine [periplasm] | several | - | AJJ59833_1 or AJJ60188_1 or AJJ61239_1 or AJJ61283_1 | -
N-acetylmuramate transport via diffusion (extracellular to periplasm) | N-Acetylmuramate [extracellular space] => N-Acetylmuramate [periplasm] | several | - | AJJ59833_1 or AJJ60188_1 or AJJ61239_1 or AJJ61283_1 | -
O-Acetyl-L-serine transport via diffusion (extracellular to periplasm) | O-Acetyl-L-serine [extracellular space] <=> O-Acetyl-L-serine [periplasm] | several | - | AJJ59833_1 or AJJ60188_1 or AJJ61239_1 or AJJ61283_1 | -
Acetate transport via diffusion (extracellular to periplasm) | Acetate [extracellular space] <=> Acetate [periplasm] | several | - | AJJ59833_1 or AJJ60057_1 or AJJ60188_1 or AJJ61044_1 or AJJ61239_1 or AJJ61283_1 | -
Adenine transport via diffusion (extracellular to periplasm) | Adenine [extracellular space] <=> Adenine [periplasm] | several | - | AJJ59833_1 or AJJ60188_1 or AJJ61239_1 or AJJ61283_1 | -
Agmatine transport via diffusion (extracellular to periplasm) | Agmatine [extracellular space] <=> Agmatine [periplasm] | several | - | AJJ59833_1 or AJJ60188_1 or AJJ61239_1 or AJJ61283_1 | -
Alpha-ketoglutarate transport via diffusion (extracellular to periplasm) | 2-Oxoglutarate [extracellular space] <=> 2-Oxoglutarate [periplasm] | several | - | AJJ59833_1 or AJJ60188_1 or AJJ61239_1 or AJJ61283_1 | -
D-alanyl-D-alanine (DalaDala) transport via diffusion (extracellular to periplasm) | D-Alanyl-D-alanine [extracellular space] <=> D-Alanyl-D-alanine [periplasm] | several | - | AJJ59833_1 or AJJ60188_1 or AJJ61239_1 or AJJ61283_1 | -
L-alanine transport via diffusion (extracellular to periplasm) | L-Alanine [extracellular space] <=> L-Alanine [periplasm] | several | - | AJJ59833_1 or AJJ60188_1 or AJJ61239_1 or AJJ61283_1 | -
Allantoin transport via diffusion (extracellular to periplasm) | Allantoin [extracellular space] <=> Allantoin [periplasm] | several | - | AJJ59833_1 or AJJ60188_1 or AJJ61239_1 or AJJ61283_1 | -
AMP transport via diffusion (extracellular to periplasm) | AMP [extracellular space] <=> AMP [periplasm] | several | - | AJJ59833_1 or AJJ60188_1 or AJJ61239_1 or AJJ61283_1 | -
GlcNAc-anhMurNAc transport via diffusion (extracellular to periplasm) | N-Acetyl-D-glucosamine(anhydrous)N-Acetylmuramic acid [extracellular space] <=> N-Acetyl-D-glucosamine(anhydrous)N-Acetylmuramic acid [periplasm] | several | - | AJJ59833_1 or AJJ60188_1 or AJJ61239_1 or AJJ61283_1 | -
L-arabinose transport via diffusion (extracellular to periplasm) | L-Arabinose [extracellular space] <=> L-Arabinose [periplasm] | several | - | AJJ59833_1 or AJJ60188_1 or AJJ61239_1 or AJJ61283_1 | -
Arbutin transport via diffusion (extracellular to periplasm) | Arbutin [extracellular space] => Arbutin [periplasm] | several | - | AJJ59833_1 or AJJ60188_1 or AJJ61283_1 | -
L-arginine transport via diffusion (extracellular to periplasm) | L-Arginine [extracellular space] <=> L-Arginine [periplasm] | several | - | AJJ59833_1 or AJJ60188_1 or AJJ61239_1 or AJJ61283_1 | -
L-asparagine transport via diffusion (extracellular to periplasm) | L-Asparagine [extracellular space] <=> L-Asparagine [periplasm] | several | - | AJJ59833_1 or AJJ60188_1 or AJJ61239_1 or AJJ61283_1 | -
Arsenite transport via diffusion (extracellular to periplasm) | Arsenite [extracellular space] <=> Arsenite [periplasm] | several | - | AJJ59833_1 or AJJ60188_1 or AJJ61239_1 or AJJ61283_1 | -
L-aspartate transport via diffusion (extracellular to periplasm) | L-Aspartate [extracellular space] <=> L-Aspartate [periplasm] | several | - | AJJ59833_1 or AJJ60188_1 or AJJ61239_1 or AJJ61283_1 | -
Beta-alanine transport via diffusion (extracellular to periplasm) | Beta-Alanine [extracellular space] <=> Beta-Alanine [periplasm] | several | - | AJJ59833_1 or AJJ60188_1 or AJJ61239_1 or AJJ61283_1 | -
Butanesulfonate transport via diffusion (extracellular to periplasm) | Butanesulfonate [extracellular space] <=> Butanesulfonate [periplasm] | several | - | AJJ59833_1 or AJJ60057_1 or AJJ60188_1 or AJJ61044_1 or AJJ61239_1 or AJJ61283_1 | -
Butyrate transport via diffusion (extracellular to periplasm) | Butyrate (n-C4:0) [extracellular space] <=> Butyrate (n-C4:0) [periplasm] | several | - | AJJ59833_1 or AJJ60057_1 or AJJ60188_1 or AJJ61044_1 or AJJ61239_1 or AJJ61283_1 | -
Calcium (Ca+2) transport via diffusion (extracellular to periplasm) | Calcium [extracellular space] <=> Calcium [periplasm] | several | 3.6.3.8 | AJJ59833_1 or AJJ60057_1 or AJJ60188_1 or AJJ61044_1 or AJJ61239_1 or AJJ61283_1 | -
Cadmium (Cd+2) transport via diffusion (extracellular to periplasm) | Cadmium [extracellular space] <=> Cadmium [periplasm] | several | - | AJJ59833_1 or AJJ60057_1 or AJJ60188_1 or AJJ61044_1 or AJJ61239_1 or AJJ61283_1 | -
L-Cysteinylglycine transport via diffusion (extracellular to periplasm) | Cys-Gly [extracellular space] <=> Cys-Gly [periplasm] | several | - | AJJ59833_1 or AJJ60188_1 or AJJ61239_1 or AJJ61283_1 | -
Choline transport via diffusion (extracellular to periplasm) | Choline [extracellular space] <=> Choline [periplasm] | several | - | AJJ59833_1 or AJJ60188_1 or AJJ61239_1 or AJJ61283_1 | -
Chitobiose transport via diffusion (extracellular to periplasm) | N,N'-diacetylchitobiose [extracellular space] <=> N,N'-diacetylchitobiose [periplasm] | several | - | AJJ59833_1 or AJJ60188_1 or AJJ61283_1 | -
Citrate transport via diffusion (extracellular to periplasm) | Citrate [extracellular space] <=> Citrate [periplasm] | several | - | AJJ59833_1 or AJJ60188_1 or AJJ61239_1 or AJJ61283_1 | -
Cellobiose transport transport via diffusion extracellular to periplasm | Cellobiose [extracellular space] <=> Cellobiose [periplasm] | several | - | AJJ59833_1 or AJJ60188_1 or AJJ61156_1 or AJJ61283_1 | -
Cellobiose transport via permease | Cellobiose [periplasm] => Cellobiose [cytosol] | several | - | - | -
Chloride (Cl-1) transport via diffusion (extracellular to periplasm) | Chloride [extracellular space] <=> Chloride [periplasm] | several | - | AJJ59833_1 or AJJ60057_1 or AJJ60188_1 or AJJ61044_1 or AJJ61239_1 or AJJ61283_1 | -
CMP transport via diffusion (extracellular to periplasm) | CMP [extracellular space] <=> CMP [periplasm] | several | - | AJJ59833_1 or AJJ60188_1 or AJJ61239_1 or AJJ61283_1 | -
Chloramphenicol transport via diffusion (extracellular to periplasm) | Chloramphenicol [extracellular space] <=> Chloramphenicol [periplasm] | several | - | AJJ59833_1 or AJJ60188_1 or AJJ61283_1 | -
CO2 transport via diffusion (extracellular to periplasm) | CO2 [extracellular space] <=> CO2 [periplasm] | several | - | AJJ59833_1 or AJJ60057_1 or AJJ60188_1 or AJJ61044_1 or AJJ61239_1 or AJJ61283_1 | -
Cobalt (Co+2) transport via diffusion (extracellular to periplasm) | Co2+ [extracellular space] <=> Co2+ [periplasm] | several | - | AJJ59833_1 or AJJ60057_1 or AJJ60188_1 or AJJ61044_1 or AJJ61239_1 or AJJ61283_1 | -
L-carnitine transport via diffusion (extracellular to periplasm) | L-Carnitine [extracellular space] <=> L-Carnitine [periplasm] | several | - | AJJ59833_1 or AJJ60188_1 or AJJ61239_1 or AJJ61283_1 | -
Cytosine transport via diffusion (extracellular to periplasm) | Cytosine [extracellular space] <=> Cytosine [periplasm] | several | - | AJJ59833_1 or AJJ60188_1 or AJJ61239_1 or AJJ61283_1 | -
Copper (Cu+2) transport via diffusion (extracellular to periplasm) | Cu2+ [extracellular space] <=> Cu2+ [periplasm] | several | - | AJJ59833_1 or AJJ60057_1 or AJJ60188_1 or AJJ61044_1 or AJJ61239_1 or AJJ61283_1 | -
Copper (Cu+1) transport via diffusion (extracellular to periplasm) | Cu+ [extracellular space] <=> Cu+ [periplasm] | several | - | AJJ59833_1 or AJJ60057_1 or AJJ60188_1 or AJJ61044_1 or AJJ61239_1 or AJJ61283_1 | -
Cyanide transport via diffusion (extracellular to periplasm) | Hydrogen cyanide [extracellular space] <=> Hydrogen cyanide [periplasm] | several | - | AJJ59833_1 or AJJ60188_1 or AJJ61239_1 or AJJ61283_1 | -
D-cysteine transport via diffusion (extracellular to periplasm) | D-Cysteine [extracellular space] <=> D-Cysteine [periplasm] | several | - | AJJ59833_1 or AJJ60188_1 or AJJ61239_1 or AJJ61283_1 | -
L-cysteine transport via diffusion (extracellular to periplasm) | L-Cysteine [extracellular space] <=> L-Cysteine [periplasm] | several | - | AJJ59833_1 or AJJ60188_1 or AJJ61239_1 or AJJ61283_1 | -
Cytidine transport via diffusion (extracellular to periplasm) | Cytidine [extracellular space] <=> Cytidine [periplasm] | several | - | AJJ59833_1 or AJJ60188_1 or AJJ61239_1 or AJJ61283_1 | -
D-Alanine transport via diffusion (extracellular to periplasm) | D-Alanine [extracellular space] <=> D-Alanine [periplasm] | several | - | AJJ59833_1 or AJJ60188_1 or AJJ61239_1 or AJJ61283_1 | -
DAMP transport via diffusion (extracellular to periplasm) | DAMP [extracellular space] <=> DAMP [periplasm] | several | - | AJJ59833_1 or AJJ60188_1 or AJJ61239_1 or AJJ61283_1 | -
D-arabinose transport via diffusion (extracellular to periplasm) | D Arabinose [extracellular space] <=> D Arabinose [periplasm] | several | - | AJJ59833_1 or AJJ60188_1 or AJJ61156_1 or AJJ61283_1 | -
Decanoate transport via diffusion (extracellular to periplasm) | Decanoate (n-C10:0) [extracellular space] <=> Decanoate (n-C10:0) [periplasm] | several | - | AJJ59833_1 or AJJ60188_1 or AJJ61239_1 or AJJ61283_1 | -
DCMP transport via diffusion (extracellular to periplasm) | DCMP [extracellular space] <=> DCMP [periplasm] | several | - | AJJ59833_1 or AJJ60188_1 or AJJ61239_1 or AJJ61283_1 | -
2-dehydro-3-deoxy-D-gluconate transport via diffusion (extracellular to periplasm) | 2-Dehydro-3-deoxy-D-gluconate [extracellular space] <=> 2-Dehydro-3-deoxy-D-gluconate [periplasm] | several | - | AJJ59833_1 or AJJ60188_1 or AJJ61239_1 or AJJ61283_1 | -
DGMP transport via diffusion (extracellular to periplasm) | DGMP [extracellular space] <=> DGMP [periplasm] | several | - | AJJ59833_1 or AJJ60188_1 or AJJ61239_1 or AJJ61283_1 | -
Deoxyguanosine transport via diffusion (extracellular to periplasm) | Deoxyguanosine [extracellular space] <=> Deoxyguanosine [periplasm] | several | - | AJJ59833_1 or AJJ60188_1 or AJJ61239_1 or AJJ61283_1 | -
Dihydroxyacetone transport via diffusion (extracellular to periplasm) | Dihydroxyacetone [extracellular space] <=> Dihydroxyacetone [periplasm] | several | - | AJJ59833_1 or AJJ60188_1 or AJJ61239_1 or AJJ61283_1 | -
DIMP transport via diffusion (extracellular to periplasm) | DIMP [extracellular space] <=> DIMP [periplasm] | several | - | AJJ59833_1 or AJJ60188_1 or AJJ61239_1 or AJJ61283_1 | -
Deoxyinosine transport via diffusion (extracellular to periplasm) | Deoxyinosine [extracellular space] <=> Deoxyinosine [periplasm] | several | - | AJJ59833_1 or AJJ60188_1 or AJJ61239_1 or AJJ61283_1 | -
D-lactate transport via diffusion (extracellular to periplasm) | D-Lactate [extracellular space] <=> D-Lactate [periplasm] | several | - | AJJ59833_1 or AJJ60188_1 or AJJ61239_1 or AJJ61283_1 | -
Dimethyl sulfoxide transport via diffusion (extracellular to periplasm) | Dimethyl sulfoxide [extracellular space] <=> Dimethyl sulfoxide [periplasm] | several | - | AJJ59833_1 or AJJ60188_1 or AJJ61239_1 or AJJ61283_1 | -
Dimethyl sulfide transport via diffusion (extracellular to periplasm) | Dimethyl sulfide [extracellular space] <=> Dimethyl sulfide [periplasm] | several | - | AJJ59833_1 or AJJ60188_1 or AJJ61239_1 or AJJ61283_1 | -
Dopamine transport via diffusion (extracellular to periplasm) | Dopamine [extracellular space] <=> Dopamine [periplasm] | several | - | AJJ59833_1 or AJJ60188_1 or AJJ61239_1 or AJJ61283_1 | -
Doxorubicin transport via diffusion (extracellular to periplasm) | Doxorubicin [extracellular space] <=> Doxorubicin [periplasm] | several | - | AJJ59833_1 or AJJ60188_1 or AJJ61283_1 | -
D-serine transport via diffusion (extracellular to periplasm) | D-Serine [extracellular space] <=> D-Serine [periplasm] | several | - | AJJ59833_1 or AJJ60188_1 or AJJ61239_1 or AJJ61283_1 | -
DTMP transport via diffusion (extracellular to periplasm) | DTMP [extracellular space] <=> DTMP [periplasm] | several | - | AJJ59833_1 or AJJ60188_1 or AJJ61239_1 or AJJ61283_1 | -
DUMP transport via diffusion (extracellular to periplasm) | DUMP [extracellular space] <=> DUMP [periplasm] | several | - | AJJ59833_1 or AJJ60188_1 or AJJ61239_1 or AJJ61283_1 | -
Ethanolamine transport via diffusion (extracellular) | Ethanolamine [extracellular space] <=> Ethanolamine [periplasm] | several | - | AJJ59833_1 or AJJ60188_1 or AJJ61239_1 or AJJ61283_1 | -
Ethanesulfonate transport via diffusion (extracellular to periplasm) | Ethanesulfonate [extracellular space] <=> Ethanesulfonate [periplasm] | several | - | AJJ59833_1 or AJJ60057_1 or AJJ60188_1 or AJJ61044_1 or AJJ61239_1 or AJJ61283_1 | -
Ethanol transport via diffusion (extracellular to periplasm) | Ethanol [extracellular space] <=> Ethanol [periplasm] | several | - | AJJ59833_1 or AJJ60057_1 or AJJ60188_1 or AJJ61044_1 or AJJ61239_1 or AJJ61283_1 | -
Fructose 6-phosphate transport via diffusion (extracellular to periplasm) | D-Fructose 6-phosphate [extracellular space] <=> D-Fructose 6-phosphate [periplasm] | several | - | AJJ59833_1 or AJJ60188_1 or AJJ61239_1 or AJJ61283_1 | -
Formaldehyde transport via diffusion (extracellular to periplasm) | Formaldehyde [extracellular space] <=> Formaldehyde [periplasm] | several | - | AJJ59833_1 or AJJ60188_1 or AJJ61239_1 or AJJ61283_1 | -
Iron (II) transport via diffusion (extracellular to periplasm) | Fe2+ [extracellular space] <=> Fe2+ [periplasm] | several | - | AJJ59833_1 or AJJ60057_1 or AJJ60188_1 or AJJ61044_1 or AJJ61239_1 or AJJ61283_1 | -
Iron (III) transport via diffusion (extracellular to periplasm) | Fe3+ [extracellular space] <=> Fe3+ [periplasm] | several | - | AJJ59833_1 or AJJ60057_1 or AJJ60188_1 or AJJ61044_1 or AJJ61239_1 or AJJ61283_1 | -
Formamide transport via diffusion extracellular to periplasm | Formamide [extracellular space] <=> Formamide [periplasm] | several | - | AJJ60188_1 or AJJ61283_1 | -
Formate transport via diffusion (extracellular to periplasm) | Formate [extracellular space] <=> Formate [periplasm] | several | - | AJJ59833_1 or AJJ60057_1 or AJJ60188_1 or AJJ61044_1 or AJJ61239_1 or AJJ61283_1 | -
D-fructose transport via diffusion (extracellular to periplasm) | D-Fructose [extracellular space] <=> D-Fructose [periplasm] | several | - | AJJ59833_1 or AJJ60188_1 or AJJ61239_1 or AJJ61283_1 | -
D-fructuronate transport via diffusion (extracellular) | D-Fructuronate [extracellular space] <=> D-Fructuronate [periplasm] | several | - | AJJ59833_1 or AJJ60188_1 or AJJ61239_1 or AJJ61283_1 | -
L-fucose transport via diffusion (extracellular to periplasm) | L-Fucose [extracellular space] <=> L-Fucose [periplasm] | several | - | AJJ59833_1 or AJJ60188_1 or AJJ61239_1 or AJJ61283_1 | -
Fumarate transport via diffusion (extracellular to periplasm) | Fumarate [extracellular space] <=> Fumarate [periplasm] | several | - | AJJ59833_1 or AJJ60188_1 or AJJ61239_1 or AJJ61283_1 | -
Fusidic acid transport via diffusion (extracellular to periplasm) | Fusidic acid [extracellular space] <=> Fusidic acid [periplasm] | several | - | AJJ59833_1 or AJJ60188_1 or AJJ61283_1 | -
D-glucose 1-phosphate transport via diffusion | D-Glucose 1-phosphate [extracellular space] <=> D-Glucose 1-phosphate [periplasm] | several | - | AJJ59833_1 or AJJ60188_1 or AJJ61239_1 or AJJ61283_1 | -
Glycero-3-phosphocholine transport via diffusion (extracellular to periplasm) | Sn-Glycero-3-phosphocholine [extracellular space] <=> Sn-Glycero-3-phosphocholine [periplasm] | several | - | AJJ59833_1 or AJJ60188_1 or AJJ61239_1 or AJJ61283_1 | -
Glycero-3-phosphoethanolamine transport via diffusion (extracellular to periplasm) | Sn-Glycero-3-phosphoethanolamine [extracellular space] <=> Sn-Glycero-3-phosphoethanolamine [periplasm] | several | - | AJJ59833_1 or AJJ60188_1 or AJJ61239_1 or AJJ61283_1 | -
Glycerophoglycerol transport via diffusion (extracellular to periplasm) | Glycerophosphoglycerol [extracellular space] <=> Glycerophosphoglycerol [periplasm] | several | - | AJJ59833_1 or AJJ60188_1 or AJJ61239_1 or AJJ61283_1 | -
Glycero-3-phospho-1-inositol transport via diffusion (extracellular to periplasm) | Sn-Glycero-3-phospho-1-inositol [extracellular space] <=> Sn-Glycero-3-phospho-1-inositol [periplasm] | several | - | AJJ59833_1 or AJJ60188_1 or AJJ61239_1 or AJJ61283_1 | -
Glycerophosphserine transport via diffusion (extracellular to periplasm) | Glycerophosphoserine [extracellular space] <=> Glycerophosphoserine [periplasm] | several | - | AJJ59833_1 or AJJ60188_1 or AJJ61239_1 or AJJ61283_1 | -
Glucose 6-phosphate transport via diffusion (extracellular to periplasm) | D-Glucose 6-phosphate [extracellular space] <=> D-Glucose 6-phosphate [periplasm] | several | - | AJJ59833_1 or AJJ60188_1 or AJJ61239_1 or AJJ61283_1 | -
D-galactose 1-phosphate transport via diffusion (extracellular to periplasm) | Alpha-D-Galactose 1-phosphate [extracellular space] <=> Alpha-D-Galactose 1-phosphate [periplasm] | several | - | AJJ59833_1 or AJJ60188_1 or AJJ61239_1 or AJJ61283_1 | -
Beta D-galactose transport via diffusion (extracellular to periplasm) | Beta D-Galactose [extracellular space] <=> Beta D-Galactose [periplasm] | several | - | AJJ59833_1 or AJJ60188_1 or AJJ61239_1 or AJJ61283_1 | -
D-galactonate transport via diffusion (extracellular to periplasm) | D-Galactonate [extracellular space] <=> D-Galactonate [periplasm] | several | - | AJJ59833_1 or AJJ60188_1 or AJJ61239_1 or AJJ61283_1 | -
D-galactarte transport via diffusion (extracellular to periplasm) | D-Galactarate [extracellular space] <=> D-Galactarate [periplasm] | several | - | AJJ59833_1 or AJJ60188_1 or AJJ61239_1 or AJJ61283_1 | -
D-galactose transport via diffusion (extracellular to periplasm) | D-Galactose [extracellular space] <=> D-Galactose [periplasm] | several | - | AJJ59833_1 or AJJ60188_1 or AJJ61239_1 or AJJ61283_1 | -
Galactitol transport via diffusion (extracellular to periplasm) | Galactitol [extracellular space] <=> Galactitol [periplasm] | several | - | AJJ59833_1 or AJJ60188_1 or AJJ61239_1 or AJJ61283_1 | -
D-galacturonate transport via diffusion (extracellular to periplasm) | D-Galacturonate [extracellular space] <=> D-Galacturonate [periplasm] | several | - | AJJ59833_1 or AJJ60057_1 or AJJ60188_1 or AJJ61044_1 or AJJ61239_1 or AJJ61283_1 | -
D-glucosamine 6-phosphate transport via diffusion (extracellular to periplasm) | D-Glucosamine 6-phosphate [extracellular space] <=> D-Glucosamine 6-phosphate [periplasm] | several | - | AJJ59833_1 or AJJ60188_1 or AJJ61239_1 or AJJ61283_1 | -
D-glucosamine transport via diffusion (extracellular to periplasm) | D-Glucosamine [extracellular space] <=> D-Glucosamine [periplasm] | several | - | AJJ59833_1 or AJJ60188_1 or AJJ61239_1 or AJJ61283_1 | -
GDP transport via diffusion (extracellular to periplasm) | GDP [extracellular space] <=> GDP [periplasm] | several | - | AJJ59833_1 or AJJ60188_1 or AJJ61239_1 or AJJ61283_1 | -
D-gluconate transport via diffusion (extracellular to periplasm) | D-Gluconate [extracellular space] <=> D-Gluconate [periplasm] | several | - | AJJ59833_1 or AJJ60188_1 or AJJ61239_1 or AJJ61283_1 | -
D-glucarate transport via diffusion (extracellular to periplasm) | D-Glucarate [extracellular space] <=> D-Glucarate [periplasm] | several | - | AJJ59833_1 or AJJ60188_1 or AJJ61239_1 or AJJ61283_1 | -
Glucose transport via diffusion (extracellular to periplasm) | D-Glucose [extracellular space] <=> D-Glucose [periplasm] | several | - | AJJ57616_1 or AJJ58073_1 or AJJ59833_1 or AJJ60188_1 or AJJ61239_1 or AJJ61283_1 | -
D-glucuronate 1-phosphate transport via diffusion (extracellular to periplasm) | D-Glucuronate 1-phosphate [extracellular space] <=> D-Glucuronate 1-phosphate [periplasm] | several | - | AJJ59833_1 or AJJ60188_1 or AJJ61239_1 or AJJ61283_1 | -
D-glucuronat transport via diffusion (extracellular to periplasm) | D-Glucuronate [extracellular space] <=> D-Glucuronate [periplasm] | several | - | AJJ59833_1 or AJJ60057_1 or AJJ60188_1 or AJJ61044_1 or AJJ61239_1 or AJJ61283_1 | -
L-glutamine transport via diffusion (extracellular to periplasm) | L-Glutamine [extracellular space] <=> L-Glutamine [periplasm] | several | - | AJJ59833_1 or AJJ60188_1 or AJJ61239_1 or AJJ61283_1 | -
L-glutamate transport via diffusion (extracellular to periplasm) | L-Glutamate [extracellular space] <=> L-Glutamate [periplasm] | several | - | AJJ59833_1 or AJJ60188_1 or AJJ61239_1 or AJJ61283_1 | -
Glyceraldehyde transport via diffusion (extracellular to periplasm) | D-Glyceraldehyde [extracellular space] <=> D-Glyceraldehyde [periplasm] | several | - | AJJ59833_1 or AJJ60188_1 or AJJ61239_1 or AJJ61283_1 | -